AGORA2 Streptococcus downei MFe28: Histidine metabolism
Organism: Streptococcus downei MFe28
10 reactions and 11 genes.

1. ATP phosphoribosyltransferase (ATPPRT), EC 2.4.2.17
   ATP + 5-Phospho-alpha-D-ribose 1-diphosphate -> Diphosphate + 1-(5-Phosphoribosyl)-ATP  (cytosol)
   Genes: Streptococcus_downei_MFe28__.RAST.CDS.1653 or (unknown gene and Streptococcus_downei_MFe28__.RAST.CDS.1654)

2. phosphoribosyl-ATP pyrophosphatase (PRATPP), EC 3.6.1.31
   H2O + 1-(5-Phosphoribosyl)-ATP -> H+ + Diphosphate + 1-(5-Phosphoribosyl)-AMP  (cytosol)
   Genes: Streptococcus_downei_MFe28__.RAST.CDS.1645 and Streptococcus_downei_MFe28__.RAST.CDS.1646

3. phosphoribosyl-AMP cyclohydrolase (PRAMPC), EC 3.5.4.19
   H2O + 1-(5-Phosphoribosyl)-AMP -> 1-(5-Phosphoribosyl)-5-[(5-phosphoribosylamino)methylideneamino]imidazole-4-carboxamide  (cytosol)
   Genes: Streptococcus_downei_MFe28__.RAST.CDS.1645 and Streptococcus_downei_MFe28__.RAST.CDS.1646

4. 1-(5-phosphoribosyl)-5-[(5-phosphoribosylamino)methylideneamino)imidazole-4-carboxamide isomerase (PRMICI), EC 5.3.1.16
   1-(5-Phosphoribosyl)-5-[(5-phosphoribosylamino)methylideneamino]imidazole-4-carboxamide <-> 5-[(5-phospho-1-deoxyribulos-1-ylamino)methylideneamino]-1-(5-phosphoribosyl)imidazole-4-carboxamide  (cytosol)
   Genes: Streptococcus_downei_MFe28__.RAST.CDS.1648

5. Imidazole-glycerol-3-phosphate synthase (IG3PS), EC 2.4.2.-
   L-glutamine + 5-[(5-phospho-1-deoxyribulos-1-ylamino)methylideneamino]-1-(5-phosphoribosyl)imidazole-4-carboxamide -> 5-Amino-1-(5-Phospho-D-ribosyl)imidazole-4-carboxamide + D-erythro-1-(Imidazol-4-yl)glycerol 3-phosphate + L-glutamate + H+  (cytosol)
   Genes: Streptococcus_downei_MFe28__.RAST.CDS.1649 and Streptococcus_downei_MFe28__.RAST.CDS.1647

6. imidazoleglycerol-phosphate dehydratase (IGPDH), EC 4.2.1.19
   D-erythro-1-(Imidazol-4-yl)glycerol 3-phosphate -> H2O + 3-(Imidazol-4-yl)-2-oxopropyl phosphate  (cytosol)
   Genes: Streptococcus_downei_MFe28__.RAST.CDS.1650

7. Histidinol-phosphate aminotransferase (EC 2.6.1.9) (HSTPTr)
   2-Oxoglutarate + L-Histidinol phosphate <-> L-glutamate + 3-(Imidazol-4-yl)-2-oxopropyl phosphate  (cytosol)
   Genes: unknown gene and Streptococcus_downei_MFe28__.RAST.CDS.1655

8. L-histidinol:NAD+ oxidoreductase (HISTDOX)
   L-Histidinol + NAD+ <-> H+ + L-Histidinal + NADH  (cytosol)
   Genes: Streptococcus_downei_MFe28__.RAST.CDS.1652

9. L-histidinal:NAD+ oxidoreductase (HISTLOX)
   H2O + L-Histidinal + NAD+ -> 2 H+ + L-histidine + NADH  (cytosol)
   Genes: Streptococcus_downei_MFe28__.RAST.CDS.1652

10. iad[c] amidohydrolase (INHINDH), EC 3.5.1.4
   H2O + Indole-3-acetamide -> indole-3-acetate + Ammonium  (cytosol)
   Genes: Streptococcus_downei_MFe28__.RAST.CDS.1916

Genes: Streptococcus_downei_MFe28__.RAST.CDS.1653, Streptococcus_downei_MFe28__.RAST.CDS.1654, Streptococcus_downei_MFe28__.RAST.CDS.1652, Streptococcus_downei_MFe28__.RAST.CDS.1655, Streptococcus_downei_MFe28__.RAST.CDS.1649, Streptococcus_downei_MFe28__.RAST.CDS.1647, Streptococcus_downei_MFe28__.RAST.CDS.1650, Streptococcus_downei_MFe28__.RAST.CDS.1916, Streptococcus_downei_MFe28__.RAST.CDS.1645, Streptococcus_downei_MFe28__.RAST.CDS.1646, Streptococcus_downei_MFe28__.RAST.CDS.1648